One subsystem of bin2_IDBA_re-assembly_contigs.fa_assembly.RAST.mdl (vicru93/Community-scale-metabolic-modelling-in-AD), a genome-scale metabolic model of an organism or community that the file does not name: 6 reactions and 16 genes.
The model file names no subsystems; reactions are grouped by the subsystem or pathway that their identifiers have in BiGG, VMH, KEGG or MetaCyc, so a group may be only a fragment of its pathway.

1. D-Fructose 1-phosphate D-glyceraldehyde-3-phosphate-lyase, EC 4.1.2.13
   D-fructose-1-phosphate <=> Glycerone-phosphate + D-Glyceraldehyde  (cytosol)
   Genes: bin2_IDBA_re-assembly_contigs.fa_assembly.RAST.CDS.2257 and bin2_IDBA_re-assembly_contigs.fa_assembly.RAST.CDS.2257_mRNA

2. GDP-L-fucose:NADP+ 4-oxidoreductase (3,5-epimerizing), EC 1.1.1.271
   NADP + GDP-L-fucose <=> NADPH + H+ + GDP-4-dehydro-D-rhamnose  (cytosol)
   Genes: bin2_IDBA_re-assembly_contigs.fa_assembly.RAST.CDS.690_mRNA and bin2_IDBA_re-assembly_contigs.fa_assembly.RAST.CDS.53_mRNA and bin2_IDBA_re-assembly_contigs.fa_assembly.RAST.CDS.53 and bin2_IDBA_re-assembly_contigs.fa_assembly.RAST.CDS.1043_mRNA and bin2_IDBA_re-assembly_contigs.fa_assembly.RAST.CDS.1043 and bin2_IDBA_re-assembly_contigs.fa_assembly.RAST.CDS.690

3. D-Mannose 6-phosphate 1,6-phosphomutase, EC 5.4.2.8
   D-mannose-6-phosphate <=> D-Mannose1-phosphate  (cytosol)
   Genes: bin2_IDBA_re-assembly_contigs.fa_assembly.RAST.CDS.1590_mRNA and bin2_IDBA_re-assembly_contigs.fa_assembly.RAST.CDS.1590

4. GTP:alpha-D-mannose-1-phosphate guanylyltransferase, EC 2.7.7.13
   GTP + D-Mannose1-phosphate => PPi + GDP-mannose  (cytosol)
   Genes: bin2_IDBA_re-assembly_contigs.fa_assembly.RAST.CDS.985_mRNA and bin2_IDBA_re-assembly_contigs.fa_assembly.RAST.CDS.985

5. GDP-mannose 4,6-hydro-lyase (GDP-4-dehydro-6-deoxy-D-mannose-forming), EC 4.2.1.47
   GDP-mannose => H2O + GDP-4-dehydro-D-rhamnose  (cytosol)
   Genes: bin2_IDBA_re-assembly_contigs.fa_assembly.RAST.CDS.929 and bin2_IDBA_re-assembly_contigs.fa_assembly.RAST.CDS.930_mRNA and bin2_IDBA_re-assembly_contigs.fa_assembly.RAST.CDS.930 and bin2_IDBA_re-assembly_contigs.fa_assembly.RAST.CDS.929_mRNA

6. GDP:D-mannose-1-phosphate guanylyltransferase, EC 2.7.7.22
   GDP + D-Mannose1-phosphate => Phosphate + GDP-mannose  (cytosol)
   Genes: bin2_IDBA_re-assembly_contigs.fa_assembly.RAST.CDS.985_mRNA and bin2_IDBA_re-assembly_contigs.fa_assembly.RAST.CDS.985

Genes: bin2_IDBA_re-assembly_contigs.fa_assembly.RAST.CDS.929, bin2_IDBA_re-assembly_contigs.fa_assembly.RAST.CDS.930_mRNA, bin2_IDBA_re-assembly_contigs.fa_assembly.RAST.CDS.930, bin2_IDBA_re-assembly_contigs.fa_assembly.RAST.CDS.929_mRNA, bin2_IDBA_re-assembly_contigs.fa_assembly.RAST.CDS.985_mRNA, bin2_IDBA_re-assembly_contigs.fa_assembly.RAST.CDS.985, bin2_IDBA_re-assembly_contigs.fa_assembly.RAST.CDS.2257, bin2_IDBA_re-assembly_contigs.fa_assembly.RAST.CDS.2257_mRNA, bin2_IDBA_re-assembly_contigs.fa_assembly.RAST.CDS.690_mRNA, bin2_IDBA_re-assembly_contigs.fa_assembly.RAST.CDS.53_mRNA, bin2_IDBA_re-assembly_contigs.fa_assembly.RAST.CDS.53, bin2_IDBA_re-assembly_contigs.fa_assembly.RAST.CDS.1043_mRNA, bin2_IDBA_re-assembly_contigs.fa_assembly.RAST.CDS.1043, bin2_IDBA_re-assembly_contigs.fa_assembly.RAST.CDS.690, bin2_IDBA_re-assembly_contigs.fa_assembly.RAST.CDS.1590_mRNA, bin2_IDBA_re-assembly_contigs.fa_assembly.RAST.CDS.1590

Subsystem: Fructose and mannose metabolism